Pyruvate metabolism in Moraxella catarrhalis
Subsystem of 480.269 (emmamglass/ProbioticsAndWomensHealth), a genome-scale metabolic model of Moraxella catarrhalis. It holds 8 reactions and 9 genes.
The model file names no subsystems; reactions are grouped by the subsystem or pathway that their identifiers have in BiGG, VMH, KEGG or MetaCyc, so a group may be only a fragment of its pathway.
Identifiers like dat:HRM2_15970 are KEGG genes, often of other species, which seem to stand in for this genome's matching genes.

1. Acetyl-CoA hydrolase, EC 3.1.2.1
   H2O + Acetyl-CoA => CoA + Acetate + H+  (cytosol)
   Genes: dat:HRM2_15970

2. Glyoxalase Ii, EC 3.1.2.6
   (R)-S-Lactoylglutathione + H2O <=> D-Lactate + GSH + H+  (cytosol)
   Genes: mct:MCR_1202 or ebv:F0358_15315

3. (R)-S-Lactoylglutathione methylglyoxal-lyase (isomerizing), EC 4.4.1.5
   (R)-S-Lactoylglutathione <=> 2-Oxopropanal + GSH  (cytosol)
   Genes: mcs:DR90_496

4. (R)-Lactate:ferricytochrome-c 2-oxidoreductase, EC 1.1.2.4
   2 Cytochrome c3+ + D-Lactate <=> Pyruvate + 2 H+ + 2 Cytochrome c2+  (cytosol)
   Genes: mct:MCR_0314

5. ATP:pyruvate, water phosphotransferase, EC 2.7.9.2
   H2O + ATP + Pyruvate => Phosphate + AMP + Phosphoenolpyruvate + 3 H+  (cytosol)
   Genes: mcs:DR90_801

6. Malate Dehydrogenase (Oxaloacetate Decarboxylating) (Nadp+), EC 1.1.1.40
   NADP + L-Malate <=> NADPH + CO2 + Pyruvate  (cytosol)
   Genes: mcs:DR90_1452

7. L-Lactate Dehydrogenase (Ferricytochrome), EC 1.1.2.3
   L-Lactate + 2 Cytochrome c3+ <=> Pyruvate + 2 H+ + 2 Cytochrome c2+  (cytosol)
   Genes: mct:MCR_0822

8. Malate Synthase, EC 2.3.3.9, 4.1.3.2
   H2O + Acetyl-CoA + Glyoxalate => CoA + H+ + L-Malate  (cytosol)
   Genes: mct:MCR_1621

Genes: mcs:DR90_801, dat:HRM2_15970, mct:MCR_1202, ebv:F0358_15315, mcs:DR90_1452, mct:MCR_0314, mcs:DR90_496, mct:MCR_1621, mct:MCR_0822